A KEGG organism pathway
Organism: Francisella philomiragia subsp. philomiragia ATCC 25015 O#319L (Prokaryotes > Bacteria > other Gammaproteobacteria > Francisella) (part 1 of 5)
Derived from the reference map by orthology, which does not show that the pathway is active here.

[Reaction sequence 1]
1. Acetyl-[acyl-carrier protein] + Malonyl-[acyl-carrier protein] <=> Acetoacetyl-[acp]. Acetyl-[acyl-carrier protein] + Malonyl-[acyl-carrier protein] <=> Acetoacetyl-[acp] + CO2 + Acyl-carrier protein (R04355, EC 2.3.1.179, 2.3.1.41). Catalysed by 3-oxoacyl-[acyl-carrier-protein] synthase I: BZ13_937; 3-oxoacyl-[acyl-carrier-protein] synthase II: fabF (BZ13_651), BZ13_934.
2. Acetoacetyl-[acp] <=> (3R)-3-Hydroxybutanoyl-[acyl-carrier protein]. (3R)-3-Hydroxybutanoyl-[acyl-carrier protein] + NADP+ <=> Acetoacetyl-[acp] + NADPH + H+ (R04533, EC 1.1.1.100). Catalysed by 3-oxoacyl-[acyl-carrier protein] reductase: fabG (BZ13_649), BZ13_935.
3. (3R)-3-Hydroxybutanoyl-[acyl-carrier protein] <=> But-2-enoyl-[acyl-carrier protein]. (3R)-3-Hydroxybutanoyl-[acyl-carrier protein] <=> But-2-enoyl-[acyl-carrier protein] + H2O (R04428, EC 4.2.1.59). Catalysed by 3-hydroxyacyl-[acyl-carrier-protein] dehydratase: fabZ (BZ13_807), BZ13_944.
4. But-2-enoyl-[acyl-carrier protein] <=> Butyryl-[acp]. Butyryl-[acp] + NAD+ <=> But-2-enoyl-[acyl-carrier protein] + NADH + H+ (R04429, EC 1.3.1.9). Catalysed by enoyl-[acyl-carrier protein] reductase I: fabI (BZ13_523). Alternatively: Butyryl-[acp] + NADP+ <=> But-2-enoyl-[acyl-carrier protein] + NADPH + H+ (R04430, EC 1.3.1.10). Catalysed by enoyl-[acyl-carrier protein] reductase I: fabI.
5. Butyryl-[acp] + Malonyl-[acyl-carrier protein] <=> 3-Oxohexanoyl-[acp]. Butyryl-[acp] + Malonyl-[acyl-carrier protein] <=> 3-Oxohexanoyl-[acp] + CO2 + Acyl-carrier protein (R04952, EC 2.3.1.179, 2.3.1.41). Catalysed by 3-oxoacyl-[acyl-carrier-protein] synthase I: BZ13_937; 3-oxoacyl-[acyl-carrier-protein] synthase II: fabF, BZ13_934.
6. 3-Oxohexanoyl-[acp] <=> (3R)-3-Hydroxyhexanoyl-[acyl-carrier protein]. (3R)-3-Hydroxyhexanoyl-[acyl-carrier protein] + NADP+ <=> 3-Oxohexanoyl-[acp] + NADPH + H+ (R04953, EC 1.1.1.100). Catalysed by 3-oxoacyl-[acyl-carrier protein] reductase: fabG, BZ13_935.
7. (3R)-3-Hydroxyhexanoyl-[acyl-carrier protein] <=> trans-Hex-2-enoyl-[acp]. (3R)-3-Hydroxyhexanoyl-[acyl-carrier protein] <=> trans-Hex-2-enoyl-[acp] + H2O (R04954, EC 4.2.1.59). Catalysed by 3-hydroxyacyl-[acyl-carrier-protein] dehydratase: fabZ, BZ13_944.
8. trans-Hex-2-enoyl-[acp] <=> Hexanoyl-[acp]. Hexanoyl-[acp] + NAD+ <=> trans-Hex-2-enoyl-[acp] + NADH + H+ (R04955, EC 1.3.1.9). Catalysed by enoyl-[acyl-carrier protein] reductase I: fabI. Alternatively: Hexanoyl-[acp] + NADP+ <=> trans-Hex-2-enoyl-[acp] + NADPH + H+ (R04956, EC 1.3.1.10). Catalysed by enoyl-[acyl-carrier protein] reductase I: fabI.
9. Hexanoyl-[acp] + Malonyl-[acyl-carrier protein] <=> 3-Oxooctanoyl-[acp]. Hexanoyl-[acp] + Malonyl-[acyl-carrier protein] <=> 3-Oxooctanoyl-[acp] + CO2 + Acyl-carrier protein (R04957, EC 2.3.1.179, 2.3.1.41). Catalysed by 3-oxoacyl-[acyl-carrier-protein] synthase I: BZ13_937; 3-oxoacyl-[acyl-carrier-protein] synthase II: fabF, BZ13_934.
10. 3-Oxooctanoyl-[acp] <=> (3R)-3-Hydroxyoctanoyl-[acyl-carrier protein]. (3R)-3-Hydroxyoctanoyl-[acyl-carrier protein] + NADP+ <=> 3-Oxooctanoyl-[acp] + NADPH + H+ (R04536, EC 1.1.1.100). Catalysed by 3-oxoacyl-[acyl-carrier protein] reductase: fabG, BZ13_935.
11. (3R)-3-Hydroxyoctanoyl-[acyl-carrier protein] <=> trans-Oct-2-enoyl-[acp]. (3R)-3-Hydroxyoctanoyl-[acyl-carrier protein] <=> trans-Oct-2-enoyl-[acp] + H2O (R04537, EC 4.2.1.59). Catalysed by 3-hydroxyacyl-[acyl-carrier-protein] dehydratase: fabZ, BZ13_944.
12. trans-Oct-2-enoyl-[acp] <=> Octanoyl-[acp]. Octanoyl-[acp] + NAD+ <=> trans-Oct-2-enoyl-[acp] + NADH + H+ (R04958, EC 1.3.1.9). Catalysed by enoyl-[acyl-carrier protein] reductase I: fabI. Alternatively: Octanoyl-[acp] + NADP+ <=> trans-Oct-2-enoyl-[acp] + NADPH + H+ (R04959, EC 1.3.1.10). Catalysed by enoyl-[acyl-carrier protein] reductase I: fabI.
13. Octanoyl-[acp] + Malonyl-[acyl-carrier protein] <=> 3-Oxodecanoyl-[acp]. Octanoyl-[acp] + Malonyl-[acyl-carrier protein] <=> 3-Oxodecanoyl-[acp] + CO2 + Acyl-carrier protein (R04960, EC 2.3.1.179, 2.3.1.41). Catalysed by 3-oxoacyl-[acyl-carrier-protein] synthase I: BZ13_937; 3-oxoacyl-[acyl-carrier-protein] synthase II: fabF, BZ13_934.
14. 3-Oxodecanoyl-[acp] <=> (3R)-3-Hydroxydecanoyl-[acyl-carrier protein]. (3R)-3-Hydroxydecanoyl-[acyl-carrier protein] + NADP+ <=> 3-Oxodecanoyl-[acp] + NADPH (R04534, EC 1.1.1.100). Catalysed by 3-oxoacyl-[acyl-carrier protein] reductase: fabG, BZ13_935.
15. (3R)-3-Hydroxydecanoyl-[acyl-carrier protein] <=> trans-Dec-2-enoyl-[acp]. (3R)-3-Hydroxydecanoyl-[acyl-carrier protein] <=> trans-Dec-2-enoyl-[acp] + H2O (R04535, EC 4.2.1.59). Catalysed by 3-hydroxyacyl-[acyl-carrier-protein] dehydratase: fabZ, BZ13_944.
16. trans-Dec-2-enoyl-[acp] <=> Decanoyl-[acp]. Decanoyl-[acp] + NAD+ <=> trans-Dec-2-enoyl-[acp] + NADH + H+ (R04961, EC 1.3.1.9). Catalysed by enoyl-[acyl-carrier protein] reductase I: fabI. Alternatively: Decanoyl-[acp] + NADP+ <=> trans-Dec-2-enoyl-[acp] + NADPH + H+ (R04962, EC 1.3.1.10). Catalysed by enoyl-[acyl-carrier protein] reductase I: fabI.
17. Decanoyl-[acp] + Malonyl-[acyl-carrier protein] <=> 3-Oxododecanoyl-[acp]. Decanoyl-[acp] + Malonyl-[acyl-carrier protein] <=> 3-Oxododecanoyl-[acp] + CO2 + Acyl-carrier protein (R04963, EC 2.3.1.179, 2.3.1.41). Catalysed by 3-oxoacyl-[acyl-carrier-protein] synthase I: BZ13_937; 3-oxoacyl-[acyl-carrier-protein] synthase II: fabF, BZ13_934.
18. 3-Oxododecanoyl-[acp] <=> (3R)-3-Hydroxydodecanoyl-[acyl-carrier protein]. (3R)-3-Hydroxydodecanoyl-[acyl-carrier protein] + NADP+ <=> 3-Oxododecanoyl-[acp] + NADPH + H+ (R04964, EC 1.1.1.100). Catalysed by 3-oxoacyl-[acyl-carrier protein] reductase: fabG, BZ13_935.
19. (3R)-3-Hydroxydodecanoyl-[acyl-carrier protein] <=> trans-Dodec-2-enoyl-[acp]. (3R)-3-Hydroxydodecanoyl-[acyl-carrier protein] <=> trans-Dodec-2-enoyl-[acp] + H2O (R04965, EC 4.2.1.59). Catalysed by 3-hydroxyacyl-[acyl-carrier-protein] dehydratase: fabZ, BZ13_944.
20. trans-Dodec-2-enoyl-[acp] <=> Dodecanoyl-[acyl-carrier protein]. Dodecanoyl-[acyl-carrier protein] + NAD+ <=> trans-Dodec-2-enoyl-[acp] + NADH + H+ (R04724, EC 1.3.1.9). Catalysed by enoyl-[acyl-carrier protein] reductase I: fabI. Alternatively: Dodecanoyl-[acyl-carrier protein] + NADP+ <=> trans-Dodec-2-enoyl-[acp] + NADPH + H+ (R04725, EC 1.3.1.10). Catalysed by enoyl-[acyl-carrier protein] reductase I: fabI.
21. Dodecanoyl-[acyl-carrier protein] + Malonyl-[acyl-carrier protein] <=> 3-Oxotetradecanoyl-[acp]. Dodecanoyl-[acyl-carrier protein] + Malonyl-[acyl-carrier protein] <=> 3-Oxotetradecanoyl-[acp] + CO2 + Acyl-carrier protein (R04726, EC 2.3.1.179, 2.3.1.41). Catalysed by 3-oxoacyl-[acyl-carrier-protein] synthase I: BZ13_937; 3-oxoacyl-[acyl-carrier-protein] synthase II: fabF, BZ13_934.
22. 3-Oxotetradecanoyl-[acp] <=> (3R)-3-Hydroxytetradecanoyl-[acyl-carrier protein]. (3R)-3-Hydroxytetradecanoyl-[acyl-carrier protein] + NADP+ <=> 3-Oxotetradecanoyl-[acp] + NADPH + H+ (R04566, EC 1.1.1.100). Catalysed by 3-oxoacyl-[acyl-carrier protein] reductase: fabG, BZ13_935.
23. (3R)-3-Hydroxytetradecanoyl-[acyl-carrier protein] <=> trans-Tetradec-2-enoyl-[acp]. (3R)-3-Hydroxytetradecanoyl-[acyl-carrier protein] <=> trans-Tetradec-2-enoyl-[acp] + H2O (R04568, EC 4.2.1.59). Catalysed by 3-hydroxyacyl-[acyl-carrier-protein] dehydratase: fabZ, BZ13_944.
24. trans-Tetradec-2-enoyl-[acp] <=> Tetradecanoyl-[acp]. Tetradecanoyl-[acp] + NAD+ <=> trans-Tetradec-2-enoyl-[acp] + NADH + H+ (R04966, EC 1.3.1.9). Catalysed by enoyl-[acyl-carrier protein] reductase I: fabI. Alternatively: Tetradecanoyl-[acp] + NADP+ <=> trans-Tetradec-2-enoyl-[acp] + NADPH + H+ (R04967, EC 1.3.1.10). Catalysed by enoyl-[acyl-carrier protein] reductase I: fabI.
25. Tetradecanoyl-[acp] + Malonyl-[acyl-carrier protein] <=> 3-Oxohexadecanoyl-[acp]. Tetradecanoyl-[acp] + Malonyl-[acyl-carrier protein] <=> 3-Oxohexadecanoyl-[acp] + CO2 + Acyl-carrier protein (R04968, EC 2.3.1.179, 2.3.1.41). Catalysed by 3-oxoacyl-[acyl-carrier-protein] synthase I: BZ13_937; 3-oxoacyl-[acyl-carrier-protein] synthase II: fabF, BZ13_934.
26. 3-Oxohexadecanoyl-[acp] <=> (3R)-3-Hydroxypalmitoyl-[acyl-carrier protein]. (3R)-3-Hydroxypalmitoyl-[acyl-carrier protein] + NADP+ <=> 3-Oxohexadecanoyl-[acp] + NADPH + H+ (R04543, EC 1.1.1.100). Catalysed by 3-oxoacyl-[acyl-carrier protein] reductase: fabG, BZ13_935.
27. (3R)-3-Hydroxypalmitoyl-[acyl-carrier protein] <=> trans-Hexadec-2-enoyl-[acp]. (3R)-3-Hydroxypalmitoyl-[acyl-carrier protein] <=> trans-Hexadec-2-enoyl-[acp] + H2O (R04544, EC 4.2.1.59). Catalysed by 3-hydroxyacyl-[acyl-carrier-protein] dehydratase: fabZ, BZ13_944.
28. trans-Hexadec-2-enoyl-[acp] <=> Hexadecanoyl-[acp]. Hexadecanoyl-[acp] + NAD+ <=> trans-Hexadec-2-enoyl-[acp] + NADH + H+ (R04969, EC 1.3.1.9). Catalysed by enoyl-[acyl-carrier protein] reductase I: fabI. Alternatively: Hexadecanoyl-[acp] + NADP+ <=> trans-Hexadec-2-enoyl-[acp] + NADPH + H+ (R04970, EC 1.3.1.10). Catalysed by enoyl-[acyl-carrier protein] reductase I: fabI.

[Reaction sequence 2]
1. 5-Phospho-alpha-D-ribose 1-diphosphate + L-Glutamine <=> 5-Phosphoribosylamine. 5-Phosphoribosylamine + Diphosphate + L-Glutamate <=> L-Glutamine + 5-Phospho-alpha-D-ribose 1-diphosphate + H2O (R01072, EC 2.4.2.14). Catalysed by amidophosphoribosyltransferase: purF (BZ13_1127).
2. 5-Phosphoribosylamine <=> 5'-Phosphoribosylglycinamide. ATP + 5-Phosphoribosylamine + Glycine <=> ADP + Orthophosphate + 5'-Phosphoribosylglycinamide (R04144, EC 6.3.4.13). Catalysed by fusion protein PurCD: purD (BZ13_1636).
3. 5'-Phosphoribosylglycinamide <=> 5'-Phosphoribosyl-N-formylglycinamide. 10-Formyltetrahydrofolate + 5'-Phosphoribosylglycinamide <=> Tetrahydrofolate + 5'-Phosphoribosyl-N-formylglycinamide (R04325, EC 2.1.2.2). Catalysed by phosphoribosylglycinamide formyltransferase 1: purN (BZ13_1637). Alternatively: Formate + ATP + 5'-Phosphoribosylglycinamide <=> ADP + Orthophosphate + 5'-Phosphoribosyl-N-formylglycinamide (R06974, EC 6.3.1.21). Catalysed by phosphoribosylglycinamide formyltransferase 2: purT (BZ13_1174).
4. 5'-Phosphoribosyl-N-formylglycinamide <=> 2-(Formamido)-N1-(5'-phosphoribosyl)acetamidine. ATP + 5'-Phosphoribosyl-N-formylglycinamide + L-Glutamine + H2O <=> ADP + Orthophosphate + 2-(Formamido)-N1-(5'-phosphoribosyl)acetamidine + L-Glutamate (R04463, EC 6.3.5.3). Catalysed by phosphoribosylformylglycinamidine synthase: purL (BZ13_1126).
5. 2-(Formamido)-N1-(5'-phosphoribosyl)acetamidine <=> Aminoimidazole ribotide. ATP + 2-(Formamido)-N1-(5'-phosphoribosyl)acetamidine <=> ADP + Orthophosphate + Aminoimidazole ribotide (R04208, EC 6.3.3.1). Catalysed by phosphoribosylformylglycinamidine cyclo-ligase: purM (BZ13_1635).
6. Aminoimidazole ribotide <=> 5-Carboxyamino-1-(5-phospho-D-ribosyl)imidazole. ATP + Aminoimidazole ribotide + HCO3- <=> ADP + Orthophosphate + 5-Carboxyamino-1-(5-phospho-D-ribosyl)imidazole (R07404, EC 6.3.4.18). Catalysed by 5-(carboxyamino)imidazole ribonucleotide synthase: purK (BZ13_1640).
7. 5-Carboxyamino-1-(5-phospho-D-ribosyl)imidazole <=> 1-(5-Phospho-D-ribosyl)-5-amino-4-imidazolecarboxylate (R07405, EC 5.4.99.18). Catalysed by 5-(carboxyamino)imidazole ribonucleotide mutase: purE (BZ13_1638).
8. 1-(5-Phospho-D-ribosyl)-5-amino-4-imidazolecarboxylate <=> 1-(5'-Phosphoribosyl)-5-amino-4-(N-succinocarboxamide)-imidazole. ATP + 1-(5-Phospho-D-ribosyl)-5-amino-4-imidazolecarboxylate + L-Aspartate <=> ADP + Orthophosphate + 1-(5'-Phosphoribosyl)-5-amino-4-(N-succinocarboxamide)-imidazole (R04591, EC 6.3.2.6). Catalysed by fusion protein PurCD: purD.
9. 1-(5'-Phosphoribosyl)-5-amino-4-(N-succinocarboxamide)-imidazole <=> 1-(5'-Phosphoribosyl)-5-amino-4-imidazolecarboxamide. 1-(5'-Phosphoribosyl)-5-amino-4-(N-succinocarboxamide)-imidazole <=> Fumarate + 1-(5'-Phosphoribosyl)-5-amino-4-imidazolecarboxamide (R04559, EC 4.3.2.2). Catalysed by adenylosuccinate lyase: purB (BZ13_1121).
10. 1-(5'-Phosphoribosyl)-5-amino-4-imidazolecarboxamide <=> 1-(5'-Phosphoribosyl)-5-formamido-4-imidazolecarboxamide. 10-Formyltetrahydrofolate + 1-(5'-Phosphoribosyl)-5-amino-4-imidazolecarboxamide <=> Tetrahydrofolate + 1-(5'-Phosphoribosyl)-5-formamido-4-imidazolecarboxamide (R04560, EC 2.1.2.3). Catalysed by phosphoribosylaminoimidazolecarboxamide formyltransferase / IMP cyclohydrolase: purH (BZ13_1378).
11. 1-(5'-Phosphoribosyl)-5-formamido-4-imidazolecarboxamide <=> IMP. IMP + H2O <=> 1-(5'-Phosphoribosyl)-5-formamido-4-imidazolecarboxamide (R01127, EC 3.5.4.10). Catalysed by phosphoribosylaminoimidazolecarboxamide formyltransferase / IMP cyclohydrolase: purH.

[Reaction sequence 3]
1. Acetyl-CoA + Oxaloacetate <=> Citrate. Citrate + CoA <=> Acetyl-CoA + H2O + Oxaloacetate (R00351, EC 2.3.3.1). Catalysed by citrate synthase: gltA (BZ13_1061).
2. Citrate <=> Isocitrate. Citrate <=> cis-Aconitate + H2O (R01325, EC 4.2.1.3). Catalysed by aconitate hydratase: acnA (BZ13_1043). Then: Isocitrate <=> cis-Aconitate + H2O (R01900, EC 4.2.1.3). Catalysed by aconitate hydratase: acnA. Alternatively: Citrate <=> Isocitrate (R01324, EC 4.2.1.3). Catalysed by aconitate hydratase: acnA.
3. Isocitrate <=> 2-Oxoglutarate. Isocitrate + NADP+ <=> Oxalosuccinate + NADPH + H+ (R01899, EC 1.1.1.42). Catalysed by isocitrate dehydrogenase: BZ13_763. Then: Oxalosuccinate <=> 2-Oxoglutarate + CO2 (R00268, EC 1.1.1.42). Catalysed by isocitrate dehydrogenase: BZ13_763. Alternatively: Isocitrate + NADP+ <=> 2-Oxoglutarate + CO2 + NADPH + H+ (R00267, EC 1.1.1.42). Catalysed by isocitrate dehydrogenase: BZ13_763.
4. 2-Oxoglutarate + Enzyme N6-(lipoyl)lysine => [Dihydrolipoyllysine-residue succinyltransferase] S-succinyldihydrolipoyllysine. 2-Oxoglutarate + Thiamin diphosphate <=> 3-Carboxy-1-hydroxypropyl-ThPP + CO2 (R00621, EC 1.2.4.2). Catalysed by 2-oxoglutarate dehydrogenase E1 component: sucA (BZ13_1056). Then: 3-Carboxy-1-hydroxypropyl-ThPP + Enzyme N6-(lipoyl)lysine <=> [Dihydrolipoyllysine-residue succinyltransferase] S-succinyldihydrolipoyllysine + Thiamin diphosphate (R03316, EC 1.2.4.2). Catalysed by 2-oxoglutarate dehydrogenase E1 component: sucA. Alternatively: 2-Oxoglutarate + Enzyme N6-(lipoyl)lysine <=> [Dihydrolipoyllysine-residue succinyltransferase] S-succinyldihydrolipoyllysine + CO2 (R01700, EC 1.2.4.2). Catalysed by 2-oxoglutarate dehydrogenase E1 component: sucA.
5. [Dihydrolipoyllysine-residue succinyltransferase] S-succinyldihydrolipoyllysine => Succinyl-CoA + Enzyme N6-(dihydrolipoyl)lysine. Succinyl-CoA + Enzyme N6-(dihydrolipoyl)lysine <=> CoA + [Dihydrolipoyllysine-residue succinyltransferase] S-succinyldihydrolipoyllysine (R02570, EC 2.3.1.61). Catalysed by 2-oxoglutarate dehydrogenase E2 component (dihydrolipoamide succinyltransferase): sucB (BZ13_1055).
6. Enzyme N6-(dihydrolipoyl)lysine <=> Enzyme N6-(lipoyl)lysine. Enzyme N6-(dihydrolipoyl)lysine + NAD+ <=> Enzyme N6-(lipoyl)lysine + NADH + H+ (R07618, EC 1.8.1.4). Catalysed by dihydrolipoyl dehydrogenase: lpdA (BZ13_819).
7. Succinyl-CoA <=> Succinate. ATP + Succinate + CoA <=> ADP + Orthophosphate + Succinyl-CoA (R00405, EC 6.2.1.5). Catalysed by succinyl-CoA synthetase alpha subunit: sucD (BZ13_1827); succinyl-CoA synthetase beta subunit: sucC (BZ13_1828).
8. Succinate <=> Fumarate. Quinone + Succinate <=> Hydroquinone + Fumarate (R02164, EC 1.3.5.1). Catalysed by succinate dehydrogenase flavoprotein subunit: sdhA (BZ13_1058); succinate dehydrogenase iron-sulfur subunit: BZ13_1057; succinate dehydrogenase cytochrome b subunit: sdhC (BZ13_1060); succinate dehydrogenase membrane anchor subunit: sdhD (BZ13_1059).
9. Fumarate <=> (S)-Malate. (S)-Malate <=> Fumarate + H2O (R01082, EC 4.2.1.2). Catalysed by fumarate hydratase, class I: BZ13_1547; fumarate hydratase, class II: fumC (BZ13_1421).
10. (S)-Malate <=> Oxaloacetate. (S)-Malate + NAD+ <=> Oxaloacetate + NADH + H+ (R00342, EC 1.1.1.37). Catalysed by malate dehydrogenase: mdh (BZ13_371).

[Reaction sequence 4]
1. Pyruvate <=> (S)-2-Acetolactate. (S)-2-Acetolactate + CO2 <=> 2 Pyruvate (R00226, EC 2.2.1.6). Catalysed by acetolactate synthase I/II/III large subunit: ilvB (BZ13_438), BZ13_668; acetolactate synthase I/III small subunit: BZ13_437.
2. (S)-2-Acetolactate <=> 3-Hydroxy-3-methyl-2-oxobutanoic acid (R05071, EC 1.1.1.86). Catalysed by ketol-acid reductoisomerase: ilvC (BZ13_436).
3. 3-Hydroxy-3-methyl-2-oxobutanoic acid => (R)-2,3-Dihydroxy-3-methylbutanoate. (R)-2,3-Dihydroxy-3-methylbutanoate + NADP+ <=> 3-Hydroxy-3-methyl-2-oxobutanoic acid + NADPH + H+ (R04440, EC 1.1.1.86). Catalysed by ketol-acid reductoisomerase: ilvC.
* Alternative to steps 2-3: (S)-2-Acetolactate => (R)-2,3-Dihydroxy-3-methylbutanoate. (R)-2,3-Dihydroxy-3-methylbutanoate + NADP+ <=> (S)-2-Acetolactate + NADPH + H+ (R04439, EC 1.1.1.86). Catalysed by ketol-acid reductoisomerase: ilvC.
4. (R)-2,3-Dihydroxy-3-methylbutanoate <=> 3-Methyl-2-oxobutanoic acid. (R)-2,3-Dihydroxy-3-methylbutanoate <=> 3-Methyl-2-oxobutanoic acid + H2O (R04441, EC 4.2.1.9). Catalysed by dihydroxy-acid dehydratase: ilvD (BZ13_439).
5. 3-Methyl-2-oxobutanoic acid <=> L-Valine. L-Valine + 2-Oxoglutarate <=> 3-Methyl-2-oxobutanoic acid + L-Glutamate (R01214, EC 2.6.1.42). Catalysed by branched-chain amino acid aminotransferase: ilvE (BZ13_1263).
6. New starting compound: 2-Oxobutanoate <=> (S)-2-Aceto-2-hydroxybutanoate. Pyruvate + 2-Oxobutanoate <=> (S)-2-Aceto-2-hydroxybutanoate + CO2 (R08648, EC 2.2.1.6). Catalysed by acetolactate synthase I/II/III large subunit: ilvB, BZ13_668; acetolactate synthase I/III small subunit: BZ13_437.
7. (S)-2-Aceto-2-hydroxybutanoate <=> (R)-3-Hydroxy-3-methyl-2-oxopentanoate (R05069, EC 1.1.1.86). Catalysed by ketol-acid reductoisomerase: ilvC.
8. (R)-3-Hydroxy-3-methyl-2-oxopentanoate => (R)-2,3-Dihydroxy-3-methylpentanoate. (R)-2,3-Dihydroxy-3-methylpentanoate + NADP+ <=> (R)-3-Hydroxy-3-methyl-2-oxopentanoate + NADPH + H+ (R05068, EC 1.1.1.86). Catalysed by ketol-acid reductoisomerase: ilvC.
9. (R)-2,3-Dihydroxy-3-methylpentanoate <=> (S)-3-Methyl-2-oxopentanoic acid. (R)-2,3-Dihydroxy-3-methylpentanoate <=> (S)-3-Methyl-2-oxopentanoic acid + H2O (R05070, EC 4.2.1.9). Catalysed by dihydroxy-acid dehydratase: ilvD.
10. (S)-3-Methyl-2-oxopentanoic acid <=> L-Isoleucine. L-Isoleucine + 2-Oxoglutarate <=> (S)-3-Methyl-2-oxopentanoic acid + L-Glutamate (R02199, EC 2.6.1.42). Catalysed by branched-chain amino acid aminotransferase: ilvE.

[Reaction sequence 5]
1. Malonyl-[acyl-carrier protein] <=> Malonyl-[acp] methyl ester. S-Adenosyl-L-methionine + Malonyl-[acyl-carrier protein] <=> S-Adenosyl-L-homocysteine + Malonyl-[acp] methyl ester (R09543, EC 2.1.1.197). Catalysed by malonyl-CoA O-methyltransferase: BZ13_1666, BZ13_187.
2. Malonyl-[acp] methyl ester <=> 3-Ketoglutaryl-[acp] methyl ester. Malonyl-[acp] methyl ester + Malonyl-[acyl-carrier protein] <=> 3-Ketoglutaryl-[acp] methyl ester + CO2 + Acyl-carrier protein (R10115, EC 2.3.1.179, 2.3.1.41). Catalysed by 3-oxoacyl-[acyl-carrier-protein] synthase I: BZ13_937; 3-oxoacyl-[acyl-carrier-protein] synthase II: fabF, BZ13_934.
3. 3-Ketoglutaryl-[acp] methyl ester <=> 3-Hydroxyglutaryl-[acp] methyl ester. 3-Ketoglutaryl-[acp] methyl ester + NADPH + H+ <=> 3-Hydroxyglutaryl-[acp] methyl ester + NADP+ (R10116, EC 1.1.1.100). Catalysed by 3-oxoacyl-[acyl-carrier protein] reductase: fabG, BZ13_935.
4. 3-Hydroxyglutaryl-[acp] methyl ester <=> Enoylglutaryl-[acp] methyl ester. 3-Hydroxyglutaryl-[acp] methyl ester <=> Enoylglutaryl-[acp] methyl ester + H2O (R10117, EC 4.2.1.59). Catalysed by 3-hydroxyacyl-[acyl-carrier-protein] dehydratase: fabZ, BZ13_944.
5. Enoylglutaryl-[acp] methyl ester <=> Glutaryl-[acp] methyl ester. Enoylglutaryl-[acp] methyl ester + NADPH + H+ <=> Glutaryl-[acp] methyl ester + NADP+ (R10118, EC 1.3.1.10). Catalysed by enoyl-[acyl-carrier protein] reductase I: fabI.
6. Glutaryl-[acp] methyl ester <=> 3-Ketopimeloyl-[acp] methyl ester. Glutaryl-[acp] methyl ester + Malonyl-[acyl-carrier protein] <=> 3-Ketopimeloyl-[acp] methyl ester + CO2 + Acyl-carrier protein (R10119, EC 2.3.1.179, 2.3.1.41). Catalysed by 3-oxoacyl-[acyl-carrier-protein] synthase I: BZ13_937; 3-oxoacyl-[acyl-carrier-protein] synthase II: fabF, BZ13_934.
7. 3-Ketopimeloyl-[acp] methyl ester <=> 3-Hydroxypimeloyl-[acp] methyl ester. 3-Ketopimeloyl-[acp] methyl ester + NADPH + H+ <=> 3-Hydroxypimeloyl-[acp] methyl ester + NADP+ (R10120, EC 1.1.1.100). Catalysed by 3-oxoacyl-[acyl-carrier protein] reductase: fabG, BZ13_935.
8. 3-Hydroxypimeloyl-[acp] methyl ester <=> Enoylpimeloyl-[acp] methyl ester. 3-Hydroxypimeloyl-[acp] methyl ester <=> Enoylpimeloyl-[acp] methyl ester + H2O (R10121, EC 4.2.1.59). Catalysed by 3-hydroxyacyl-[acyl-carrier-protein] dehydratase: fabZ, BZ13_944.
9. Enoylpimeloyl-[acp] methyl ester <=> Pimeloyl-[acyl-carrier protein] methyl ester. Enoylpimeloyl-[acp] methyl ester + NADPH + H+ <=> Pimeloyl-[acyl-carrier protein] methyl ester + NADP+ (R10122, EC 1.3.1.10). Catalysed by enoyl-[acyl-carrier protein] reductase I: fabI.
10. Pimeloyl-[acyl-carrier protein] methyl ester <=> Pimeloyl-[acyl-carrier protein]. Pimeloyl-[acyl-carrier protein] methyl ester + H2O <=> Pimeloyl-[acyl-carrier protein] + Methanol (R09725, EC 3.1.1.85). Catalysed by pimeloyl-[acyl-carrier protein] methyl ester esterase: BZ13_192.

[Reaction sequence 6]
1. ADP <=> dADP. dADP + Thioredoxin disulfide + H2O <=> Thioredoxin + ADP (R02017, EC 1.17.4.1). Catalysed by ribonucleoside-diphosphate reductase alpha chain: BZ13_372; ribonucleoside-diphosphate reductase beta chain: BZ13_374.
2. dADP <=> dATP. ATP + dADP <=> ADP + dATP (R01137, EC 2.7.4.6). Catalysed by nucleoside-diphosphate kinase: BZ13_1479.
3. New starting compound: GDP <=> dGDP. dGDP + Thioredoxin disulfide + H2O <=> GDP + Thioredoxin (R02019, EC 1.17.4.1). Catalysed by ribonucleoside-diphosphate reductase alpha chain: BZ13_372; ribonucleoside-diphosphate reductase beta chain: BZ13_374.
4. dGDP <=> dGTP. ATP + dGDP <=> ADP + dGTP (R01857, EC 2.7.4.6). Catalysed by nucleoside-diphosphate kinase: BZ13_1479.
5. New starting compound: CDP <=> dCDP. dCDP + Thioredoxin disulfide + H2O <=> Thioredoxin + CDP (R02024, EC 1.17.4.1). Catalysed by ribonucleoside-diphosphate reductase alpha chain: BZ13_372; ribonucleoside-diphosphate reductase beta chain: BZ13_374.
6. dCDP <=> dCTP. ATP + dCDP <=> ADP + dCTP (R02326, EC 2.7.4.6). Catalysed by nucleoside-diphosphate kinase: BZ13_1479.
7. New starting compound: UDP <=> dUDP. dUDP + Thioredoxin disulfide + H2O <=> Thioredoxin + UDP (R02018, EC 1.17.4.1). Catalysed by ribonucleoside-diphosphate reductase alpha chain: BZ13_372; ribonucleoside-diphosphate reductase beta chain: BZ13_374.
8. dUDP <=> dUTP. ATP + dUDP <=> ADP + dUTP (R02331, EC 2.7.4.6). Catalysed by nucleoside-diphosphate kinase: BZ13_1479.

[Reaction sequence 7]
1. Phosphoenolpyruvate + D-Erythrose 4-phosphate <=> 2-Dehydro-3-deoxy-D-arabino-heptonate 7-phosphate. Phosphoenolpyruvate + D-Erythrose 4-phosphate + H2O <=> 2-Dehydro-3-deoxy-D-arabino-heptonate 7-phosphate + Orthophosphate (R01826, EC 2.5.1.54). Catalysed by 3-deoxy-7-phosphoheptulonate synthase: BZ13_219.
2. 2-Dehydro-3-deoxy-D-arabino-heptonate 7-phosphate <=> 3-Dehydroquinate. 2-Dehydro-3-deoxy-D-arabino-heptonate 7-phosphate <=> 3-Dehydroquinate + Orthophosphate (R03083, EC 4.2.3.4). Catalysed by 3-dehydroquinate synthase: aroB (BZ13_102).
3. 3-Dehydroquinate <=> 3-Dehydroshikimate. 3-Dehydroquinate <=> 3-Dehydroshikimate + H2O (R03084, EC 4.2.1.10). Catalysed by 3-dehydroquinate dehydratase II: aroQ (BZ13_1796).
4. 3-Dehydroshikimate <=> Shikimate. Shikimate + NADP+ <=> 3-Dehydroshikimate + NADPH + H+ (R02413, EC 1.1.1.25). Catalysed by shikimate dehydrogenase: aroE (BZ13_1275).
5. Shikimate <=> Shikimate 3-phosphate. ATP + Shikimate <=> ADP + Shikimate 3-phosphate (R02412, EC 2.7.1.71). Catalysed by shikimate kinase: aroK (BZ13_101).
6. Shikimate 3-phosphate <=> 5-O-(1-Carboxyvinyl)-3-phosphoshikimate. Phosphoenolpyruvate + Shikimate 3-phosphate <=> Orthophosphate + 5-O-(1-Carboxyvinyl)-3-phosphoshikimate (R03460, EC 2.5.1.19). Catalysed by 3-phosphoshikimate 1-carboxyvinyltransferase: aroA (BZ13_466).
7. 5-O-(1-Carboxyvinyl)-3-phosphoshikimate <=> Chorismate. 5-O-(1-Carboxyvinyl)-3-phosphoshikimate <=> Chorismate + Orthophosphate (R01714, EC 4.2.3.5). Catalysed by chorismate synthase: aroC (BZ13_1619).

[Reaction sequence 8]
1. D-Fructose 6-phosphate <=> D-Glucosamine 6-phosphate. L-Glutamine + D-Fructose 6-phosphate <=> L-Glutamate + D-Glucosamine 6-phosphate (R00768, EC 2.6.1.16). Catalysed by glutamine---fructose-6-phosphate transaminase (isomerizing): glmS (BZ13_1699), BZ13_65.
2. D-Glucosamine 6-phosphate <=> alpha-D-Glucosamine 1-phosphate. alpha-D-Glucosamine 1-phosphate <=> D-Glucosamine 6-phosphate (R02060, EC 5.4.2.10). Catalysed by phosphoglucosamine mutase: glmM (BZ13_1053).
3. alpha-D-Glucosamine 1-phosphate <=> N-Acetyl-alpha-D-glucosamine 1-phosphate. Acetyl-CoA + alpha-D-Glucosamine 1-phosphate <=> CoA + N-Acetyl-alpha-D-glucosamine 1-phosphate (R05332, EC 2.3.1.157). Catalysed by bifunctional UDP-N-acetylglucosamine pyrophosphorylase / glucosamine-1-phosphate N-acetyltransferase: glmU (BZ13_1698).
4. N-Acetyl-alpha-D-glucosamine 1-phosphate <=> UDP-N-acetyl-alpha-D-glucosamine. UTP + N-Acetyl-alpha-D-glucosamine 1-phosphate <=> Diphosphate + UDP-N-acetyl-alpha-D-glucosamine (R00416, EC 2.7.7.23). Catalysed by bifunctional UDP-N-acetylglucosamine pyrophosphorylase / glucosamine-1-phosphate N-acetyltransferase: glmU.
5. UDP-N-acetyl-alpha-D-glucosamine <=> UDP-N-acetyl-3-(1-carboxyvinyl)-D-glucosamine. Phosphoenolpyruvate + UDP-N-acetyl-alpha-D-glucosamine <=> UDP-N-acetyl-3-(1-carboxyvinyl)-D-glucosamine + Orthophosphate (R00660, EC 2.5.1.7). Catalysed by UDP-N-acetylglucosamine 1-carboxyvinyltransferase: BZ13_1663.
6. UDP-N-acetyl-3-(1-carboxyvinyl)-D-glucosamine <=> UDP-N-acetylmuramate. UDP-N-acetylmuramate + NAD+ <=> UDP-N-acetyl-3-(1-carboxyvinyl)-D-glucosamine + NADH + H+ (R03191, EC 1.3.1.98). Catalysed by UDP-N-acetylmuramate dehydrogenase: murB (BZ13_1664). Alternatively: UDP-N-acetylmuramate + NADP+ <=> UDP-N-acetyl-3-(1-carboxyvinyl)-D-glucosamine + NADPH + H+ (R03192, EC 1.3.1.98). Catalysed by UDP-N-acetylmuramate dehydrogenase: murB.

[Reaction sequence 9]
1. Chorismate <=> Anthranilate. Chorismate + Ammonia <=> Anthranilate + Pyruvate + H2O (R00985, EC 4.1.3.27). Catalysed by anthranilate synthase component I: trpE (BZ13_1217); anthranilate synthase component II: BZ13_1216, BZ13_198. Alternatively: Chorismate + L-Glutamine <=> Anthranilate + Pyruvate + L-Glutamate (R00986, EC 4.1.3.27). Catalysed by anthranilate synthase component I: trpE; anthranilate synthase component II: BZ13_1216, BZ13_198.
2. Anthranilate <=> N-(5-Phospho-D-ribosyl)anthranilate. N-(5-Phospho-D-ribosyl)anthranilate + Diphosphate <=> Anthranilate + 5-Phospho-alpha-D-ribose 1-diphosphate (R01073, EC 2.4.2.18). Catalysed by anthranilate phosphoribosyltransferase: trpD (BZ13_1215).
3. N-(5-Phospho-D-ribosyl)anthranilate <=> 1-(2-Carboxyphenylamino)-1-deoxy-D-ribulose 5-phosphate (R03509, EC 5.3.1.24). Catalysed by indole-3-glycerol phosphate synthase / phosphoribosylanthranilate isomerase: BZ13_1210.
4. 1-(2-Carboxyphenylamino)-1-deoxy-D-ribulose 5-phosphate <=> Indoleglycerol phosphate. 1-(2-Carboxyphenylamino)-1-deoxy-D-ribulose 5-phosphate <=> Indoleglycerol phosphate + CO2 + H2O (R03508, EC 4.1.1.48). Catalysed by indole-3-glycerol phosphate synthase / phosphoribosylanthranilate isomerase: BZ13_1210.
5. Indoleglycerol phosphate <=> L-Tryptophan. L-Serine + Indoleglycerol phosphate <=> L-Tryptophan + D-Glyceraldehyde 3-phosphate + H2O (R02722, EC 4.2.1.20). Catalysed by tryptophan synthase alpha chain: trpA (BZ13_1171); tryptophan synthase beta chain: trpB (BZ13_1169).

[Reaction sequence 10]
1. L-Aspartate <=> 4-Phospho-L-aspartate. ATP + L-Aspartate <=> ADP + 4-Phospho-L-aspartate (R00480, EC 2.7.2.4). Catalysed by aspartate kinase: BZ13_1104, BZ13_1160; bifunctional aspartokinase / homoserine dehydrogenase 1: BZ13_1759.
2. 4-Phospho-L-aspartate <=> L-Aspartate 4-semialdehyde. L-Aspartate 4-semialdehyde + Orthophosphate + NADP+ <=> 4-Phospho-L-aspartate + NADPH + H+ (R02291, EC 1.2.1.11). Catalysed by aspartate-semialdehyde dehydrogenase: asd (BZ13_1758).
3. L-Aspartate 4-semialdehyde <=> L-Homoserine. L-Homoserine + NAD+ <=> L-Aspartate 4-semialdehyde + NADH + H+ (R01773, EC 1.1.1.3). Catalysed by bifunctional aspartokinase / homoserine dehydrogenase 1: BZ13_1759. Alternatively: L-Homoserine + NADP+ <=> L-Aspartate 4-semialdehyde + NADPH + H+ (R01775, EC 1.1.1.3). Catalysed by bifunctional aspartokinase / homoserine dehydrogenase 1: BZ13_1759.
4. L-Homoserine <=> O-Phospho-L-homoserine. ATP + L-Homoserine <=> ADP + O-Phospho-L-homoserine (R01771, EC 2.7.1.39). Catalysed by homoserine kinase: thrB (BZ13_1760).
5. O-Phospho-L-homoserine <=> L-Threonine. O-Phospho-L-homoserine + H2O <=> L-Threonine + Orthophosphate (R01466, EC 4.2.3.1). Catalysed by threonine synthase: thrC (BZ13_1761).

[Reaction sequence 11]
1. UDP <=> dUDP. Reaction R02018 (BZ13_372, BZ13_374), as in step 7 of reaction sequence 6.
2. dUDP <=> dUTP. Reaction R02331 (BZ13_1479), as in step 8 of reaction sequence 6.
3. dUTP <=> dUMP. dUTP + H2O <=> dUMP + Diphosphate (R02100, EC 3.6.1.23). Catalysed by dUTP diphosphatase: dut (BZ13_1433).
4. dUMP <=> dTMP. dUMP + 5,10-Methylenetetrahydrofolate <=> Dihydrofolate + dTMP (R02101, EC 2.1.1.45). Catalysed by thymidylate synthase: thyA (BZ13_553).
5. dTMP <=> dTDP. ATP + dTMP <=> ADP + dTDP (R02094, EC 2.7.4.9). Catalysed by dTMP kinase: tmk (BZ13_1017).
6. dTDP <=> dTTP. ATP + dTDP <=> ADP + dTTP (R02093, EC 2.7.4.6). Catalysed by nucleoside-diphosphate kinase: BZ13_1479.

[Reaction sequence 12]
1. IMP <=> Xanthosine 5'-phosphate. IMP + NAD+ + H2O <=> Xanthosine 5'-phosphate + NADH + H+ (R01130, EC 1.1.1.205). Catalysed by IMP dehydrogenase: guaB (BZ13_1915).
2. Xanthosine 5'-phosphate <=> GMP. ATP + Xanthosine 5'-phosphate + Ammonia <=> AMP + Diphosphate + GMP (R01230, EC 6.3.5.2). Catalysed by GMP synthase (glutamine-hydrolysing): guaA (BZ13_277). Alternatively: ATP + Xanthosine 5'-phosphate + L-Glutamine + H2O <=> AMP + Diphosphate + GMP + L-Glutamate (R01231, EC 6.3.5.2). Catalysed by GMP synthase (glutamine-hydrolysing): guaA.
3. GMP <=> GDP. ATP + GMP <=> ADP + GDP (R00332, EC 2.7.4.8). Catalysed by guanylate kinase: gmk (BZ13_152).
4. GDP <=> GTP. ATP + GDP <=> ADP + GTP (R00330, EC 2.7.4.6). Catalysed by nucleoside-diphosphate kinase: BZ13_1479.

[Reaction sequence 13]
1. UMP <=> UDP. ATP + UMP <=> ADP + UDP (R00158, EC 2.7.4.22). Catalysed by uridylate kinase: pyrH (BZ13_1429).
2. UDP <=> UTP. ATP + UDP <=> ADP + UTP (R00156, EC 2.7.4.6). Catalysed by nucleoside-diphosphate kinase: BZ13_1479.

Name of this pathway: Metabolic pathways - Francisella philomiragia subsp. philomiragia ATCC 25015 O#319L
KEGG pathway fpt01100
Class: Pathway map
